One subsystem of AGORA2 Enterococcus faecalis D173, a genome-scale metabolic model of Enterococcus faecalis D173, version 2.01: 5 reactions and 7 genes.

- L-dopa + H+ -> CO2 + Dopamine in the cytosol. 3-Hydroxy-L-Tyrosine Carboxy-Lyase (EC 4.1.1.28), encoded by 1169310.3.511.peg.
- NAD+ + Prephenate -> 3-(4-hydroxyphenyl)pyruvate + CO2 + NADH in the cytosol. prephenate dehydrogenase (EC 1.3.1.12), encoded by 1169310.3.1436_15.peg.
- 2-Oxoglutarate + L-tyrosine <-> 3-(4-hydroxyphenyl)pyruvate + L-glutamate in the cytosol. Tyrosine Transaminase (EC 2.6.1.1, 2.6.1.5, 2.6.1.57, 2.6.1.9), encoded by 1169310.3.1964_21.peg or 1169310.3.198_21.peg or 1169310.3.2477_16_21.peg or 1169310.3.2477_16_21.peg or 1169310.3.767_21.peg.
- NADP+ + Prephenate -> 3-(4-hydroxyphenyl)pyruvate + CO2 + NADPH in the cytosol. PrephenateNADP+ oxidoreductase(decarboxylating) (EC 1.3.1.13), encoded by WOS_RS10810.
- H+ + L-tyrosine -> CO2 + Tyramine in the cytosol. L-Tyrosine Carboxy-Lyase (EC 4.1.1.25, 4.1.1.28), encoded by 1169310.3.511.peg.

Subsystem: Tyrosine metabolism